Generated from BioCyc Pathway/Genome Database (djinnome/ecol316435-wgscyc): palmitoleate biosynthesis I (from (5Z)-dodec-5-enoate)
Organism: an organism or community that the file does not name
8 reactions.
The model file names no subsystems; reactions are grouped by the subsystem or pathway that their identifiers have in BiGG, VMH, KEGG or MetaCyc, so a group may be only a fragment of its pathway.

- a cis-delta5-dodecenoyl-[acp]: + a malonyl-[acp]: -> a 3-oxo-cis-delta7-tetradecenoyl-[acp]: + a holo-[acyl-carrier protein]: + CO2: CO2 in the CCO-CYTOSOL. RXN-10654, no gene assigned.
- a 3-oxo-cis-delta7-tetradecenoyl-[acp]: + NADPH: C21H26N7O17P3 + H+: H -> a 3R-hydroxy cis delta7-tetradecenoyl-[acp]: + NADP+: C21H25N7O17P3 in the CCO-CYTOSOL. RXN-10655, no gene assigned.
- a 3R-hydroxy cis delta7-tetradecenoyl-[acp]: -> a trans-delta3-cis-delta7-tetradecenoyl-[acp]: + H2O: H2O in the CCO-CYTOSOL. RXN-10656, no gene assigned.
- a trans-delta3-cis-delta7-tetradecenoyl-[acp]: + NADPH: C21H26N7O17P3 + H+: H -> a cis-delta7-tetradecenoyl-[acp]: + NADP+: C21H25N7O17P3 in the CCO-CYTOSOL. RXN-10657, no gene assigned.
- a cis-delta7-tetradecenoyl-[acp]: + a malonyl-[acp]: -> a 3-oxo-cis-delta9-hexadecenoyl-[acp]: + a holo-[acyl-carrier protein]: + CO2: CO2 in the CCO-CYTOSOL. RXN-10658, no gene assigned.
- a 3-oxo-cis-delta9-hexadecenoyl-[acp]: + NADPH: C21H26N7O17P3 + H+: H -> a 3R-hydroxy cis delta9-hexadecenoyl-[acp]: + NADP+: C21H25N7O17P3 in the CCO-CYTOSOL. RXN-10659, no gene assigned.
- a 3R-hydroxy cis delta9-hexadecenoyl-[acp]: -> a trans-delta3-cis-delta9-hexadecenoyl-[acp]: + H2O: H2O in the CCO-CYTOSOL. RXN-10660, no gene assigned.
- a trans-delta3-cis-delta9-hexadecenoyl-[acp]: + NADPH: C21H26N7O17P3 + H+: H -> a palmitoleoyl-[acp]: + NADP+: C21H25N7O17P3 in the CCO-CYTOSOL. RXN-10661, no gene assigned.